One subsystem of AGORA2 Streptococcus pneumoniae GA60190, a genome-scale metabolic model of Streptococcus pneumoniae GA60190, version 2.01: 52 reactions and 21 genes.

- N-Acetyl-beta-D-mannosaminyl-1,4-N-acetyl-D- glucosaminyldiphosphoundecaprenol + 45 CDPglycerol <=> 45 CMP + 45 H+ + Prenol-45n teichoic acid in the cytosol. CDP-glycerol polyglycerophosphate glycerophosphotransferase, no gene assigned. MetaNetX MNXR28650.
- 45 D-alanine + 45 ATP + Prenol-45n teichoic acid => 45 AMP + 45 H2O + 45 Diphosphate + Prenol-45n teichoic acid-alanine substituted in the cytosol. D-alanine-polyphosphoribitol ligase, encoded by CN14_RS13350 and CN14_RS13365 and CN14_RS13355 and CN14_RS13360. MetaNetX MNXR28649.
- Peptidoglycan polymer (n-1 subunits) + Prenol-45n teichoic acid-alanine substituted <=> glycerol teichoic acid (n=45), linked, D-ala substituted + Undecaprenyl phosphate in the cytosol. Teichoic acid D-alanine substituted export, no gene assigned. MetaNetX MNXR28654.
- UDP-N-acetyl-alpha-D-glucosamine(2-) + Undecaprenyl phosphate => UMP + Undecaprenyl diphospho N-acetyl-glucosamine in the cytosol. UDP-N-acetylglucosamine:undecaprenylphosphate N-acetylglucosamine -1-phosphate transferase (EC 2.7.8.33), no gene assigned. MetaNetX MNXR81467.
- H2O + 30 UDP-N-acetyl-D-galactosamine(2-) + 30 UDPglucose <=> minor teichoic acid (acetylgalactosamine glucose phosphate, n=30) + 30 UDP + 30 UMP in the cytosol. Minor teichoic acid synthesis (n=30), no gene assigned. MetaNetX MNXR84311.
- UDP-N-acetylmuramoyl-L-alanyl-gamma-D-glutamyl-L-lysyl-D-alanyl-D-alanine + Undecaprenyl phosphate => Undecaprenyl-diphospho-N-acetylmuramoyl-L-alanyl-gamma-D-glutamyl-L-lysyl-D-alanyl-D-alanine + UMP in the cytosol. phospho-N-acetylmuramoyl-pentapeptide-transferase (gamma-glutamate) (EC 2.7.8.13), encoded by CN14_RS04770. MetaNetX MNXR55822.
- Undecaprenyl-diphospho-N-acetylmuramoyl-L-alanyl-gamma-D-glutamyl-L-lysyl-D-alanyl-D-alanine + UDP-N-acetyl-alpha-D-glucosamine(2-) => H+ + Undecaprenyl-diphospho-N-acetylmuramoyl-(N-acetylglucosamine)-L-alanyl-gamma-D-glutamyl-L-lysyl-D-alanyl-D-alanine + UDP in the cytosol. UDP-N-acetylglucosamine-N-acetylmuramyl-(pentapeptide)pyrophosphoryl-undecaprenol N-acetylglucosamine transferase (EC 2.4.1.227), encoded by CN14_RS06380. MetaNetX MNXR55984.
- ATP + Ammonium + Undecaprenyl-diphospho-N-acetylmuramoyl-(N-acetylglucosamine)-L-alanyl-gamma-D-glutamyl-L-lysyl-D-alanyl-D-alanine => ADP + H+ + phosphate + Undecaprenyl-diphospho-N-acetylmuramoyl-(N-acetylglucosamine)-L-alanyl-D-isoglutaminyl-L-lysyl-D-alanyl-D-alanine in the cytosol. glutamine synthetase (uaaGgla) (EC 6.3.1.2), encoded by CN14_RS05465. MetaNetX MNXR83020.
- Undecaprenyl phosphate + UDP-N-acetylmuramoyl-L-alanyl-D-glutamyl-meso-2,6-diaminopimeloyl-D-alanyl-D-alanine => Undecaprenyl-diphospho-N-acetylmuramoyl-L-alanyl-D-glutamyl-meso-2,6-diaminopimeloyl-D-alanyl-D-alanine + UMP in the cytosol. phospho-N-acetylmuramoyl-pentapeptide-transferase (meso-2,6-diaminopimelate) (EC 2.7.8.13), encoded by CN14_RS04770. MetaNetX MNXR4101.
- UDP-N-acetyl-alpha-D-glucosamine(2-) + Undecaprenyl-diphospho-N-acetylmuramoyl-L-alanyl-D-glutamyl-meso-2,6-diaminopimeloyl-D-alanyl-D-alanine => H+ + Undecaprenyl-diphospho-N-acetylmuramoyl-(N-acetylglucosamine)-L-ala-D-glu-meso-2,6-diaminopimeloyl-D-ala-D-ala + UDP in the cytosol. UDP-N-acetylglucosamine-N-acetylmuramyl-(pentapeptide)pyrophosphoryl-undecaprenol N-acetylglucosamine transferase (EC 2.4.1.227), encoded by CN14_RS06380. MetaNetX MNXR55985.
- ATP + Ammonium + Undecaprenyl-diphospho-N-acetylmuramoyl-(N-acetylglucosamine)-L-ala-D-glu-meso-2,6-diaminopimeloyl-D-ala-D-ala => ADP + H+ + phosphate + Undecaprenyl-diphospho-N-acetylmuramoyl-(N-acetylglucosamine)-L-alanyl-D-glutaminyl-meso-2,6-diaminopimeloyl-D-alanyl-D-alanine in the cytosol. glutamine synthetase (uaagmda) (EC 6.3.1.2), encoded by CN14_RS05465. MetaNetX MNXR83021.
- Peptidoglycan polymer (n-1 subunits) + H+ + Undecaprenyl-diphospho-N-acetylmuramoyl-(N-acetylglucosamine)-L-ala-D-glu-meso-2,6-diaminopimeloyl-D-ala-D-ala => Peptidoglycan polymer (n subunits) + CO2 + Undecaprenyl diphosphate in the cytosol. Peptidoglycan subunit synthesis, encoded by CN14_RS12500 or CN14_RS04890 or CN14_RS12985. MetaNetX MNXR67415.
- H2O + Undecaprenyl diphosphate => H+ + phosphate + Undecaprenyl phosphate in the cytosol. undecaprenyl-diphosphatase (EC 3.6.1.27), encoded by CN14_RS05280. MetaNetX MNXR55989.
- Peptidoglycan polymer (n-1 subunits) + Prenol-45n teichoic acid-glucose substituted <=> glycerol teichoic acid (n=45), linked, glucose substituted + Undecaprenyl phosphate in the cytosol. Teichoic acid glucose substituted export, no gene assigned. MetaNetX MNXR28653.
- Peptidoglycan polymer (n-1 subunits) + Prenol-45n teichoic acid <=> glycerol teichoic acid (n=45), linked, unsubstituted + Undecaprenyl phosphate in the cytosol. Teichoic acid unsubstituted export, no gene assigned. MetaNetX MNXR28652.
- Prenol-45n teichoic acid + 45 UDPglucose <=> 45 H+ + Prenol-45n teichoic acid-glucose substituted + 45 UDP in the cytosol. Polyglycerol-phosphate alpha-glucosyltransferase, no gene assigned. MetaNetX MNXR80491.
- Acetyl-CoA + D-Glucosamine 1-phosphate => N-Acetyl-D-glucosamine 1-phosphate + CoA + H+ in the cytosol. glucosamine-1-phosphate N-acetyltransferase (EC 2.3.1.157), encoded by 1105120.3.950_5_4.peg. MetaNetX MNXR2417.
- ATP + Ammonium + Undecaprenyl-diphospho-N-acetylmuramoyl-(N-acetylglucosamine)-L-alanyl-D-glutamyl-L-lysyl-D-alanyl-D-alanine => ADP + H+ + phosphate + Undecaprenyl-diphospho-N-acetylmuramoyl-(N-acetylglucosamine)-L-alanyl-D-glutaminyl-L-lysyl-D-alanyl-D-alanine in the cytosol. glutamine synthetase (uaaAgld) (EC 6.3.1.2), encoded by CN14_RS05465. MetaNetX MNXR83019.
- Glycerol 3-phosphate + fa6coa,Iso-C16:0 CoA Isohexadecanoyl-CoA <=> 1-hexadecanoyl-sn-glycerol 3-phosphate + CoA in the cytosol. Hexadecanoyl(palmitoyl)-glycerol-3-phosphate O-acyltransferase, encoded by CN14_RS03485 and CN14_RS07085. MetaNetX MNXR80496.
- 1,2-Diisoheptadecanoyl-sn-glycerol + UDPglucose <=> H+ + Monoglucosyl-1,2 diisoheptadecanoylglycerol + UDP in the cytosol. isoheptadecanoyl-UDP-glucosyltransferase (monoglucosyl), no gene assigned. MetaNetX MNXR80528.
- Monoglucosyl-1,2 diisoheptadecanoylglycerol + UDPglucose <=> Diglucosyl-1,2 diisoheptadecanoylglycerol + H+ + UDP in the cytosol. isoheptadecanoyl-UDP-glucosyltransferase (diglucosyl), no gene assigned. MetaNetX MNXR80519.
- 24 CDPglycerol + Diglucosyl-1,2 diisoheptadecanoylglycerol <=> 24 CMP + 24 H+ + Isoheptadecanoyllipoteichoic acid (n=24), linked, unsubstituted in the cytosol. isoheptadecanoyl-lipoteichoic acid synthesis (n=24), linked, unsubstituted (EC 2.7.8.12), no gene assigned. MetaNetX MNXR28749.
- Isoheptadecanoyllipoteichoic acid (n=24), linked, unsubstituted + 24 UDPglucose <=> 24 H+ + Isoheptadecanoyllipoteichoic acid (n=24), linked, glucose substituted + 24 UDP in the cytosol. Isoheptadecanoyl-lipoteichoic acid synthesis n=24 linked glucose substituted, no gene assigned. MetaNetX MNXR80537.
- 24 D-alanine + 24 ATP + Isoheptadecanoyllipoteichoic acid (n=24), linked, unsubstituted => 24 AMP + 24 H2O + Isoheptadecanoyllipoteichoic acid (n=24), linked, D-alanine substituted + 24 Diphosphate in the cytosol. Isoheptadecanoyl-lipoteichoic acid synthesis n=24 unlinked D-alanine substituted, encoded by CN14_RS13350. MetaNetX MNXR28776.
- Isoheptadecanoyllipoteichoic acid (n=24), linked, unsubstituted + 24 UDP-N-acetyl-alpha-D-glucosamine(2-) <=> 24 H+ + Isoheptadecanoyllipoteichoic acid (n=24), linked, N-acetyl-D-glucosamine + 24 UDP in the cytosol. isoheptadecanoyl-lipoteichoic acid synthesis (n=24), linked, N-acetylglucosamine substituted (EC 2.7.8.-), no gene assigned. MetaNetX MNXR67457.
- D-Glucosamine 1-phosphate <=> D-Glucosamine 6-phosphate in the cytosol. phosphoglucosamine mutase (EC 5.4.2.10), encoded by 1105120.3.1477_3.peg. MetaNetX MNXR4183.
- Glycerol 3-phosphate + Stearoyl-CoA (n-C18:0CoA) => 1-octadecanoyl-sn-glycerol 3-phosphate + CoA in the cytosol. Stearoyl-glycerol-3-phosphate O-acyltransferase, encoded by CN14_RS03485 and CN14_RS07085. MetaNetX MNXR92341.
- 1,2-Diacyl-sn-glycerol (dioctadecanoyl, n-C18:0) + UDPglucose => H+ + Monoglucosyl-1,2 distearoylglycerol + UDP in the cytosol. Stearoyl-UDP-glucosyltransferase monoglucosyl, no gene assigned. MetaNetX MNXR94335.
- Monoglucosyl-1,2 distearoylglycerol + UDPglucose => Diglucosyl-1,2 distearoylglycerol + H+ + UDP in the cytosol. Stearoyl-UDP-glucosyltransferase diglucosyl, no gene assigned. MetaNetX MNXR80518.
- 24 CDPglycerol + Diglucosyl-1,2 distearoylglycerol <=> 24 CMP + 24 H+ + Stearoyllipoteichoic acid (n=24), linked, unsubstituted in the cytosol. stearoyl-lipoteichoic acid synthesis (n=24), linked, unsubstituted (EC 2.7.8.12), no gene assigned. MetaNetX MNXR28748.
- Stearoyllipoteichoic acid (n=24), linked, unsubstituted + 24 UDPglucose <=> 24 H+ + Stearoyllipoteichoic acid (n=24), linked, glucose substituted + 24 UDP in the cytosol. Stearoyl-lipoteichoic acsd synthesis n=24 linked glucose substituted, no gene assigned. MetaNetX MNXR80536.
- 24 D-alanine + 24 ATP + Stearoyllipoteichoic acid (n=24), linked, unsubstituted => 24 AMP + 24 H2O + 24 Diphosphate + Stearoyllipoteichoic acid (n=24), linked, D-alanine substituted in the cytosol. Stearoyl-lipoteichoic acid synthesis n=24 unlinked D-alanine substituted, encoded by CN14_RS13350. MetaNetX MNXR28775.
- Stearoyllipoteichoic acid (n=24), linked, unsubstituted + 24 UDP-N-acetyl-alpha-D-glucosamine(2-) <=> 24 H+ + Stearoyllipoteichoic acid (n=24), linked, N-acetyl-D-glucosamine + 24 UDP in the cytosol. stearoyl-lipoteichoic acid synthesis (n=24), linked, N-acetylglucosamine substituted (EC 2.7.8.-), no gene assigned. MetaNetX MNXR67456.
- Glycerol 3-phosphate + Tetradecanoyl-CoA (n-C14:0CoA) <=> 1-tetradecanoyl-sn-glycerol 3-phosphate + CoA in the cytosol. Tetradecanoyl-CoA(myristoyl)-glycerol-3-phosphate O-acyltransferase, encoded by CN14_RS07085 and CN14_RS03485. MetaNetX MNXR28660.
- dTDP-4-dehydro-6-deoxy-alpha-D-glucose(2-) => dTDP-4-dehydro-6-deoxy-L-mannose(2-) in the cytosol. DTDP-4-Dehydrorhamnose 3, 5-Epimerase (EC 5.1.3.13), encoded by CN14_RS04860. MetaNetX MNXR74752.
- 24 CDPglycerol + Diglucosyl-1,2 dianteisoheptadecanoylglycerol <=> Anteisoheptadecanoyllipoteichoic acid (n=24), linked, unsubstituted + 24 CMP + 24 H+ in the cytosol. anteisoheptadecanoyl-lipoteichoic acid synthesis (n=24), linked, unsubstituted (EC 2.7.8.12), no gene assigned. MetaNetX MNXR28750.
- Anteisoheptadecanoyllipoteichoic acid (n=24), linked, unsubstituted + 24 UDPglucose <=> Anteisoheptadecanoyllipoteichoic acid (n=24), linked, glucose substituted + 24 H+ + 24 UDP in the cytosol. Anteisoheptadecanoyl-lipoteichoic acid synthesis n=24 linked glucose substituted, no gene assigned. MetaNetX MNXR80538.
- Anteisoheptadecanoyllipoteichoic acid (n=24), linked, unsubstituted + 24 D-alanine + 24 ATP => Anteisoheptadecanoyllipoteichoic acid (n=24), linked, D-alanine substituted + 24 AMP + 24 H2O + 24 Diphosphate in the cytosol. Anteisoheptadecanoyl-lipoteichoic acid synthesis n=24 unlinked D-alanine substituted, encoded by CN14_RS13350. MetaNetX MNXR28777.
- Anteisoheptadecanoyllipoteichoic acid (n=24), linked, unsubstituted + 24 UDP-N-acetyl-alpha-D-glucosamine(2-) <=> Anteisoheptadecanoyllipoteichoic acid (n=24), linked, N-acetyl-D-glucosamine + 24 H+ + 24 UDP in the cytosol. anteisoheptadecanoyl-lipoteichoic acid synthesis (n=24), linked, N-acetylglucosamine substituted (EC 2.7.8.-), no gene assigned. MetaNetX MNXR67458.
- 24 D-alanine + 24 ATP + Myristoyllipoteichoic acid (n=24), linked, unsubstituted => 24 AMP + 24 H2O + Myristoyllipoteichoic acid (n=24), linked, D-alanine substituted + 24 Diphosphate in the cytosol. Myristoyl-lipoteichoic acid synthesis n=24 unlinked D-alanine substituted, encoded by CN14_RS13350. MetaNetX MNXR94336.
- 24 D-alanine + 24 ATP + Palmitoyllipoteichoic acid (n=24), linked, unsubstituted => 24 AMP + 24 H2O + Palmitoyllipoteichoic acid (n=24), linked, D-alanine substituted + 24 Diphosphate in the cytosol. Palmitoyl-lipoteichoic acid synthesis n=24 unlinked D-alanine substituted, encoded by CN14_RS13350. MetaNetX MNXR28773.
- Anteisopentadecanoyllipoteichoic acid (n=24), linked, unsubstituted + 24 D-alanine + 24 ATP => Anteisopentadecanoyllipoteichoic acid (n=24), linked, D-alanine substituted + 24 AMP + 24 H2O + 24 Diphosphate in the cytosol. Anteisopentadecanoyl-lipoteichoic acid synthesis n=24 unlinked D-alanine substituted, encoded by CN14_RS13350. MetaNetX MNXR80543.
- 24 D-alanine + 24 ATP + Isotetradecanoyllipoteichoic acid (n=24), linked, unsubstituted => 24 AMP + 24 H2O + Isotetradecanoyllipoteichoic acid (n=24), linked, D-alanine substituted + 24 Diphosphate in the cytosol. Isotetradecanoyl-lipoteichoic acid synthesis n=24 unlinked D-alanine substituted, encoded by CN14_RS13350. MetaNetX MNXR28778.
- 24 D-alanine + 24 ATP + Isopentadecanoyllipoteichoic acid (n=24), linked, unsubstituted => 24 AMP + 24 H2O + Isopentadecanoyllipoteichoic acid (n=24), linked, D-alanine substituted + 24 Diphosphate in the cytosol. Isopentadecanoyl-lipoteichoic acid synthesis n=24 unlinked D-alanine substituted, encoded by CN14_RS13350. MetaNetX MNXR28779.
- 24 D-alanine + 24 ATP + Isohexadecanoyllipoteichoic acid (n=24), linked, unsubstituted => 24 AMP + 24 H2O + Isohexadecanoyllipoteichoic acid (n=24), linked, D-alanine substituted + 24 Diphosphate in the cytosol. Isohexadecanoyl-lipoteichoic acid synthesis n=24 unlinked D-alanine substituted, encoded by CN14_RS13350. MetaNetX MNXR28781.
- H+ + NADPH + UDP-N-acetyl-3-O-(1-carboxyvinyl)-D-glucosamine => NADP+ + UDP-N-acetylmuramate in the cytosol. UDP-N-acetylenolpyruvoylglucosamine reductase (EC 1.1.1.158), encoded by CN14_RS09415. MetaNetX MNXR55988.
- L-alanine + ATP + UDP-N-acetylmuramate => ADP + H+ + phosphate + UDP-N-acetylmuramoyl-L-alanine in the cytosol. UDP-N-acetylmuramoyl-L-alanine synthetase (EC 6.3.2.8), encoded by CN14_RS09980. MetaNetX MNXR55986.
- ATP + D-Glutamate + UDP-N-acetylmuramoyl-L-alanine => ADP + H+ + phosphate + UDP-N-acetylmuramoyl-L-alanyl-D-glutamate in the cytosol. UDP-N-acetylmuramoyl-L-alanyl-D-glutamate synthetase (EC 6.3.2.9), encoded by CN14_RS06375. MetaNetX MNXR5205.
- meso-2,6-Diaminoheptanedioate + ATP + UDP-N-acetylmuramoyl-L-alanyl-D-glutamate => ADP + H+ + phosphate + UDP-N-acetylmuramoyl-L-alanyl-D-gamma-glutamyl-meso-2,6-diaminopimelate in the cytosol. UDP-N-acetylmuramoyl-L-alanyl-D-glutamyl-meso-2,6-diaminopimelate synthetase (EC 6.3.2.13), no gene assigned. MetaNetX MNXR5186.
- D-Alanyl-D-alanine + ATP + UDP-N-acetylmuramoyl-L-alanyl-D-gamma-glutamyl-meso-2,6-diaminopimelate => ADP + H+ + phosphate + UDP-N-acetylmuramoyl-L-alanyl-D-glutamyl-meso-2,6-diaminopimeloyl-D-alanyl-D-alanine in the cytosol. UDP-N-acetylmuramoyl-L-alanyl-D-glutamyl-meso-2,6-diaminopimeloyl-D-alanyl-D-alanine synthetase (EC 6.3.2.15), no gene assigned. MetaNetX MNXR5251.
- Farnesyl diphosphate + 8 Isopentenyl diphosphate => 8 Diphosphate + Undecaprenyl diphosphate in the cytosol. Undecaprenyl diphosphate synthase (EC 2.5.1.31), encoded by CN14_RS04525. MetaNetX MNXR55990.
- 2-Octaprenyl-6-methoxy-1,4-benzoquinone + S-Adenosyl-L-methionine => 2-Octaprenyl-3-methyl-6-methoxy-1,4-benzoquinone + S-Adenosyl-L-homocysteine + H+ in the cytosol. URFGTT (EC 2.1.1.-), encoded by 1105120.3.1496_13.peg. MetaNetX MNXR56039.

Genes: CN14_RS13350, CN14_RS13365, CN14_RS13355, CN14_RS13360, 1105120.3.950_5_4.peg, CN14_RS05465, CN14_RS03485, CN14_RS07085, CN14_RS04770, CN14_RS12500, CN14_RS04890, CN14_RS12985, 1105120.3.1477_3.peg, CN14_RS04860, CN14_RS06380, CN14_RS06375, CN14_RS09980, CN14_RS09415, CN14_RS05280, CN14_RS04525, 1105120.3.1496_13.peg

Subsystem: Cell wall biosynthesis